One subsystem of NGalacModel (HelgeMonsson/MasterThesis), a genome-scale metabolic model of Escherichia coli str. K-12 substr. MG1655: 10 reactions and 9 genes.
The model file names no subsystems; reactions are grouped by the subsystem or pathway that their identifiers have in BiGG, VMH, KEGG or MetaCyc, so a group may be only a fragment of its pathway.

reaction | equation | compartment | EC | gene rule | PMID
Phosphoribosylpyrophosphate synthetase | ATP + Alpha-D-Ribose 5-phosphate <=> AMP + H+ + 5-Phospho-alpha-D-ribose 1-diphosphate | cytosol | 2.7.6.1 | prs | -
ATP phosphoribosyltransferase | ATP + 5-Phospho-alpha-D-ribose 1-diphosphate => Diphosphate + 1-(5-Phosphoribosyl)-ATP | cytosol | 2.4.2.17 | hisG | -
Phosphoribosyl-ATP pyrophosphatase | H2O + 1-(5-Phosphoribosyl)-ATP => H+ + Diphosphate + 1-(5-Phosphoribosyl)-AMP | cytosol | 3.6.1.31 | hisI | -
Phosphoribosyl-AMP cyclohydrolase | H2O + 1-(5-Phosphoribosyl)-AMP => 1-(5-Phosphoribosyl)-5-[(5-phosphoribosylamino)methylideneamino]imidazole-4-carboxamide | cytosol | 3.5.4.19 | hisI | -
1-(5-phosphoribosyl)-5-[(5-phosphoribosylamino)methylideneamino)imidazole-4-carboxamide isomerase | 1-(5-Phosphoribosyl)-5-[(5-phosphoribosylamino)methylideneamino]imidazole-4-carboxamide <=> 5-[(5-phospho-1-deoxyribulos-1-ylamino)methylideneamino]-1-(5-phosphoribosyl)imidazole-4-carboxamide | cytosol | 5.3.1.16 | hisA | -
Imidazole-glycerol-3-phosphate synthase | L-Glutamine + 5-[(5-phospho-1-deoxyribulos-1-ylamino)methylideneamino]-1-(5-phosphoribosyl)imidazole-4-carboxamide => 5-Amino-1-(5-Phospho-D-ribosyl)imidazole-4-carboxamide + D-erythro-1-(Imidazol-4-yl)glycerol 3-phosphate + L-Glutamate + H+ | cytosol | 2.4.2.-, 4.1.3.-, 4.3.2. | hisH and hisF | -
Imidazoleglycerol-phosphate dehydratase | D-erythro-1-(Imidazol-4-yl)glycerol 3-phosphate => H2O + 3-(Imidazol-4-yl)-2-oxopropyl phosphate | cytosol | 4.2.1.19 | hisB | -
Histidinol-phosphate transaminase | L-Glutamate + 3-(Imidazol-4-yl)-2-oxopropyl phosphate => 2-Oxoglutarate + L-Histidinol phosphate | cytosol | 2.6.1.9 | hisC | -
Histidinol-phosphatase | H2O + L-Histidinol phosphate => L-Histidinol + Phosphate | cytosol | 3.1.3.15 | hisB | -
Histidinol dehydrogenase | H2O + L-Histidinol + 2 Nicotinamide adenine dinucleotide => 3 H+ + L-Histidine + 2 Nicotinamide adenine dinucleotide - reduced | cytosol | 1.1.1.23 | hisD | -

Genes: hisG, hisD, hisB, hisC, hisH, hisF, hisI, hisA, prs

Subsystem: Histidine metabolism